AGORA 1.03 Fusobacterium nucleatum subsp. nucleatum ATCC 25586, a genome-scale metabolic model of Fusobacterium nucleatum subsp. nucleatum ATCC 25586: subsystems with one or two reactions

Aminobenzoate degradation
1. 4 hydroxybenzoate carboxy lyase phenol forming (4HBZCL)
   4-hydroxybenzoate + H+ <=> CO2 + Phenol  (cytosol)
   Genes: g.191.peg.1079

beta-Alanine metabolism
1. Aspartate 1-Decarboxylase (ASP1DC), EC 4.1.1.11, 4.1.1.15
   L-aspartate(1-) + H+ => beta-alanine + CO2  (cytosol)
   Genes: g.191.peg.728

Inositol phosphate metabolism
1. D-2,3-Dikety 4-deoxy-epi-inisitol dehydratase (DKDID2)
   D-2,3-Diketo 4-deoxy-epi-inositol + H2O => 5-Deoxy glucuronic acid + H+  (cytosol)
   Genes: g.191.peg.599

Glyoxylate and dicarboxylate metabolism
1. formamidase (FORAMD), EC 3.5.1.49
   Formamide + H2O => Formate + Ammonium  (cytosol)

Nucleotide sugar metabolism
1. Glucose-1-Phosphate Thymidylyltransferase (G1PTT), EC 2.7.7.24
   dTTP + D-Glucose 1-phosphate + H+ => dTDP-glucose(2-) + Diphosphate  (cytosol)
   Genes: unknown gene
2. DTDPglucose 4, 6-Dehydratase (TDPGDH), EC 4.2.1.46
   dTDP-glucose(2-) => dTDP-4-dehydro-6-deoxy-alpha-D-glucose(2-) + H2O  (cytosol)
   Genes: g.191.peg.510 or g.191.peg.233

Ascorbate and aldarate metabolism
1. galactarate dehydratase (GALCTD), EC 4.2.1.42
   D-Galactarate => 5-Dehydro-4-deoxy-D-glucarate + H2O  (cytosol)
   Genes: g.191.peg.510 or g.191.peg.233

tRNA Charging
1. glutamyl-tRNA reductase (GLUTRR), EC 1.2.1.70
   L-Glutamyl-tRNA(Glu) + H+ + NADPH => L-Glutamate 1-semialdehyde + NADP+ + tRNA (Glu)  (cytosol)
   Genes: g.191.peg.747
2. Glutamyl-tRNA synthetase (GLUTRS), EC 6.1.1, 6.1.1.17, 6.1.1.24
   ATP + L-glutamate(1-) + tRNA (Glu) => AMP + L-Glutamyl-tRNA(Glu) + Diphosphate  (cytosol)
   Genes: g.191.peg.1803

Tetrahydrobiopterin metabolism
1. GTP Cyclohydrolase I (GTPCI), EC 3.5.4.16
   GTP + H2O => 7,8-dihydroneopterin 3-triphosphate(4-) + Formate + H+  (cytosol)
   Genes: g.191.peg.1406

Miscellaneous
1. Carboxylic Acid Dissociation (H2CO3D)
   CO2 + H2O <=> H+ + Bicarbonate  (cytosol)
2. Inorganic Triphosphatase (PPA2), EC 3.6.1.25
   H2O + triphosphate(5-) => H+ + phosphate + Diphosphate  (cytosol)

Taurine and hypotaurine metabolism
1. 3-Sulfoalanine Carboxy-Lyase (LCYSTCBOXL), EC 4.1.1.15, 4.1.1.29
   L-cysteate(1-) + H+ => CO2 + Taurine  (cytosol)
   Genes: g.191.peg.728

Naphthalene degradation
1. Spore photoproduct lyase (EC 4.1.99.-) (NP2MSUCCS)
   2-Methylnaphthalene + Fumarate => Naphthyl-2-methyl-succinic acid  (cytosol)
   Genes: g.191.peg.143
2. Acetyl-CoA:acetoacetyl-CoA transferase, alpha subunit (EC 2.8.3.8) (SNCOAT)
   Naphthyl-2-methyl-succinic acid + Succinyl-CoA <=> Naphthyl-2-methyl-succinyl-CoA + Succinate  (cytosol)
   Genes: g.191.peg.1104

Unassigned
1. Oxaloacetate Decarboxylase (OAADC), EC 1.1.1.38, 1.1.1.40, 4.1.1.3
   H+ + Oxaloacetate => CO2 + pyruvate  (cytosol)
   Genes: g.191.peg.1260

Oxidative phosphorylation
1. Inorganic Diphosphatase (PPA), EC 3.6.1.1
   H2O + Diphosphate => H+ + 2 phosphate  (cytosol)
   Genes: ((g.191.peg.1937)) or ((g.191.peg.1592))

Biosynthesis of siderophore group nonribosomal peptides
1. Isochorismate pyruvate-lyase (salicylate-forming) (SALCS2)
   Isochorismate => pyruvate + Salicylic acid, o-Hydroxybenzoic acid  (cytosol)
   Genes: g.191.peg.143

ROS detoxification
1. hydrogen peroxide reductase (thioredoxin) (THIORDXi), EC 1.11.1.15, 1.11.1.16
   Hydrogen peroxide + Reduced thioredoxin => 2 H2O + Oxidized thioredoxin  (cytosol)
   Genes: g.191.peg.1733

Others
1. Peptide-methionine thioredoxin-disulfide S-oxidoreductase (TRDOXOX)
   H2O + Peptide-L-methionine + Oxidized thioredoxin <=> Peptide-L-methionine (R)-S-oxide + Reduced thioredoxin  (cytosol)
   Genes: g.191.peg.1885 or g.191.peg.477

Sulfur metabolism
1. Thioredoxin reductase (EC 1.8.1.9) (TRDRr)
   H+ + NADPH + Oxidized thioredoxin <=> NADP+ + Reduced thioredoxin  (cytosol)
   Genes: g.191.peg.361
2. Thiosulfate thiol sulfurtransferase (TSULST)
   2 Reduced glutathione + thiosulfate(2-) <=> Oxidized glutathione + Hydrogen sulfide + Sulfite  (cytosol)
   Genes: g.191.peg.1284 or g.191.peg.530

Tyrosine metabolism
1. L tyrosine phenol lyase deaminating pyruvate forming (TYRL), EC 4.1.99.19
   H2O + L-tyrosine => Ammonium + Phenol + pyruvate  (cytosol)
   Genes: g.191.peg.1780
2. Tyrosine Transaminase (TYRTA), EC 2.6.1.1, 2.6.1.5, 2.6.1.57
   2-Oxoglutarate + L-tyrosine <=> 3-(4-hydroxyphenyl)pyruvate + L-glutamate(1-)  (cytosol)
   Genes: ((g.191.peg.1060 or g.191.peg.1474 or g.191.peg.1429 or g.191.peg.759)) or ((g.191.peg.1474))